A KEGG organism pathway
Organism: Coxiella burnetii Dugway 5J108-111 (Prokaryotes > Bacteria > other Gammaproteobacteria > Coxiella)
Derived from the reference map by orthology, which does not show that the pathway is active here.

[Reaction sequence 1 (genes listed for only part of it)]
1. D-Erythrose 4-phosphate <=> 4-Phospho-D-erythronate. Reaction R01825. No gene is listed for this step.
2. 4-Phospho-D-erythronate <=> 2-Oxo-3-hydroxy-4-phosphobutanoate. 4-Phospho-D-erythronate + NAD+ <=> 2-Oxo-3-hydroxy-4-phosphobutanoate + NADH + H+ (R04210, EC 1.1.1.290). Catalysed by erythronate-4-phosphate dehydrogenase: pdxB (CBUD_0041).
3. 2-Oxo-3-hydroxy-4-phosphobutanoate <=> O-Phospho-4-hydroxy-L-threonine. O-Phospho-4-hydroxy-L-threonine + 2-Oxoglutarate <=> 2-Oxo-3-hydroxy-4-phosphobutanoate + L-Glutamate (R05085, EC 2.6.1.52). Catalysed by phosphoserine aminotransferase: serC (CBUD_1538).
4. O-Phospho-4-hydroxy-L-threonine => 2-Amino-3-oxo-4-phosphonooxybutyrate. O-Phospho-4-hydroxy-L-threonine + NAD+ <=> 2-Amino-3-oxo-4-phosphonooxybutyrate + NADH + H+ (R05681, EC 1.1.1.262). Catalysed by 4-hydroxythreonine-4-phosphate dehydrogenase: pdxA (CBUD_2078).
5. 2-Amino-3-oxo-4-phosphonooxybutyrate => 3-Amino-2-oxopropyl phosphate. 2-Amino-3-oxo-4-phosphonooxybutyrate <=> 3-Amino-2-oxopropyl phosphate + CO2 (R07406, EC 1.1.1.262). Catalysed by 4-hydroxythreonine-4-phosphate dehydrogenase: pdxA.
6. 3-Amino-2-oxopropyl phosphate => Pyridoxine phosphate. 3-Amino-2-oxopropyl phosphate + 1-Deoxy-D-xylulose 5-phosphate <=> Pyridoxine phosphate + Orthophosphate + 2 H2O (R05838, EC 2.6.99.2). Catalysed by pyridoxine 5-phosphate synthase: pdxJ (CBUD_0488).
7. Pyridoxine phosphate => Pyridoxal phosphate. Pyridoxine phosphate + Oxygen <=> Hydrogen peroxide + Pyridoxal phosphate (R00278, EC 1.4.3.5). Catalysed by pyridoxamine 5'-phosphate oxidase: pdxH (CBUD_1146).

[Further reactions]
  Pyridoxine <=> Pyridoxal. Pyridoxine + Oxygen <=> Pyridoxal + Hydrogen peroxide (R01711, EC 1.4.3.5). Catalysed by pyridoxamine 5'-phosphate oxidase: pdxH.
  Pyridoxamine phosphate => Pyridoxal phosphate. Pyridoxamine phosphate + H2O + Oxygen <=> Pyridoxal phosphate + Ammonia + Hydrogen peroxide (R00277, EC 1.4.3.5). Catalysed by pyridoxamine 5'-phosphate oxidase: pdxH.
  Pyridoxamine <=> Pyridoxal. Pyridoxamine + H2O + Oxygen <=> Pyridoxal + Ammonia + Hydrogen peroxide (R01710, EC 1.4.3.5). Catalysed by pyridoxamine 5'-phosphate oxidase: pdxH.

The pathway described above: Vitamin B6 metabolism - Coxiella burnetii Dugway 5J108-111
KEGG pathway cbd00750
Class: Metabolism > Metabolism of cofactors and vitamins
